Arginine and proline metabolism in Arabidopsis thaliana
Subsystem of Model Exported from COBRA Toolbox (emilpaulitz/PCM), a genome-scale metabolic model of Arabidopsis thaliana. It holds 21 reactions and 25 genes.

1. L-proline:NADP+ 5-oxidoreductase, EC 1.5.1.2
   Nicotinamide adenine dinucleotide phosphate + L-Proline <-> Nicotinamide adenine dinucleotide phosphate - reduced + 2 H+, proton + (S)-1-pyrroline-5-carboxylate  (chloroplast)

2. 2-(Nomega-L-arginino)succinate arginine-lyase (fumarate-forming), EC 4.3.2.1
   N-(L-Arginino)succinate <-> L-Arginine + 2 H+, proton + Fumarate  (chloroplast)
   Genes: EZV62_021838

3. L-arginine amidinohydrolase, EC 3.5.3.1
   H2O, water + L-Arginine <-> L-Ornithine + Urea  (chloroplast)
   Genes: ARGAH2
   Note: Imported from aragem model, gpr from Uniprot

4. Carbamoyl-phosphate:L-ornithine carbamoyltransferase, EC 2.1.3.3
   L-Ornithine + Carbamoyl phosphate <-> Orthophosphate + L-Citrulline  (chloroplast)
   Genes: EZV62_021366

5. L-Citrulline:L-aspartate ligase (AMP-forming), EC 6.3.4.5
   Adenosine 5-triphosphate + Aspartate + L-Citrulline -> Diphosphate, Pyrophosphate + Adenosine 5-monophosphate + N-(L-Arginino)succinate  (chloroplast)

6. L-ornithine:2-oxo-acid aminotransferase, EC 2.6.1.13
   alpha-Ketoglutarate, 2-Oxoglutarate + L-Ornithine + H+, proton <-> Glutamate + L-glutamic  (chloroplast)
   Genes: GRMZM2G119583_T02.CDS or GRMZM2G119583_T01.CDS or GRMZM2G005973_T01.CDS
   Note: Evidence and GPR from Uniprot or BRENDA

7. L-alanine:2-oxoglutarate aminotransferase, EC 2.6.1.2
   alpha-Ketoglutarate, 2-Oxoglutarate + L-Alanine <-> Pyruvate + Glutamate  (chloroplast)
   Genes: lcl_VAHF01000002.1_prot_TXG68174.1_31 or lcl_VAHF01000008.1_prot_TXG56221.1_491

8. L-Aspartate:2-oxoglutarate aminotransferase, EC 2.6.1.1
   alpha-Ketoglutarate, 2-Oxoglutarate + Aspartate <-> Glutamate + Oxaloacetate  (chloroplast)
   Genes: lcl_VAHF01000005.1_prot_TXG62232.1_1520

9. N2-Acetyl-L-ornithine:2-oxoglutarate aminotransferase, EC 2.6.1.11
   alpha-Ketoglutarate, 2-Oxoglutarate + H+, proton + N-Acetylornithine <-> Glutamate + N-Acetyl-L-glutamate 5-semialdehyde  (chloroplast)
   Genes: EZV62_006130

10. L-glutamate:NADP+ oxidoreductase (deaminating), EC 1.4.1.13, 1.4.1.3, 1.4.1.4
   H2O, water + Nicotinamide adenine dinucleotide phosphate + Glutamate <-> Nicotinamide adenine dinucleotide phosphate - reduced + Ammonia + alpha-Ketoglutarate, 2-Oxoglutarate + H+, proton  (chloroplast)
   Genes: P28998
   Note: Imported from aragem model, gpr from Uniprot

11. L-glutamate:NAD+ oxidoreductase (deaminating), EC 1.4.1.14, 1.4.1.2, 1.4.1.3
   H2O, water + Nicotinamide adenine dinucleotide + Glutamate <-> Nicotinamide adenine dinucleotide - reduced + Ammonia + alpha-Ketoglutarate, 2-Oxoglutarate + H+, proton  (chloroplast)
   Genes: GLT1
   Note: Imported from aragem model, gpr from Uniprot

12. ATP:N-acetyl-L-glutamate 5-phosphotransferase, EC 2.7.2.8
   Adenosine 5-triphosphate + H+, proton + N-Acetyl-L-glutamate <-> Adenosine 5-diphosphate + N-Acetyl-L-glutamate 5-phosphate  (chloroplast)
   Genes: EZV62_013779

13. N-acetyl-L-glutamate-5-semialdehyde:NADP+ 5-oxidoreductase (phosphrylating), EC 1.2.1.38
   Nicotinamide adenine dinucleotide phosphate + Orthophosphate + H+, proton + N-Acetyl-L-glutamate 5-semialdehyde <-> Nicotinamide adenine dinucleotide phosphate - reduced + N-Acetyl-L-glutamate 5-phosphate  (chloroplast)

14. (spontaneous)
   L-glutamic <-> H2O, water + H+, proton + (S)-1-pyrroline-5-carboxylate  (chloroplast)

15. L-glutamine amidohydrolase, EC 1.4.7.1, 2.6.1.85, 6.3.4.2, 6.3.5.5
   H2O, water + Glutamine -> Ammonia + Glutamate  (chloroplast)
   Genes: lcl_VAHF01000002.1_prot_TXG70168.1_2025 or lcl_VAHF01000002.1_prot_TXG71224.1_3081

16. acetyl-CoA:L-glutamate N-acetyltransferase, EC 2.3.1.1
   [FA0705] CoA 2:0 [Acetyl coenzyme A] + Glutamate + H+, proton <-> Coenzyme A + N-Acetyl-L-glutamate  (chloroplast)
   Genes: AT2G37500 or NAGS2 or NAGS1

17. CBP synthase, EC 6.3.5.5
   H2O, water + 2 Adenosine 5-triphosphate + Glutamine + Bicarbonate -> 2 Adenosine 5-diphosphate + Orthophosphate + Glutamate + 2 H+, proton + Carbamoyl phosphate  (chloroplast)
   Genes: lcl_VAHF01000001.1_prot_TXG73923.1_2502 and CARA

18. carbon-dioxide:ammonia ligase (ADP-forming,carbamate-phosphorylating), EC 6.3.4.16
   H2O, water + 2 Adenosine 5-triphosphate + CO2, carbon dioxide + Ammonia -> 2 Adenosine 5-diphosphate + Orthophosphate + 3 H+, proton + Carbamoyl phosphate  (chloroplast)
   Genes: CARB
   Note: Imported from aragem model, gpr from Uniprot

19. agmatine amidinohydrolase, EC 3.5.3.11
   H2O, water + Agmatine -> Urea + Putrescine  (chloroplast)
   Genes: ARGAH2
   Note: Imported from aragem model, gpr from Uniprot

20. N2-acetyl-L-ornithine amidohydrolase, EC 3.5.1.14, 3.5.1.16
   H2O, water + N-Acetylornithine -> Acetate + L-Ornithine + H+, proton  (chloroplast)
   Genes: Potri.001G143200 or Potri.003G091100
   Note: Evidence and GPR from Uniprot or BRENDA

21. L-arginine carboxy-lyase (agmatine-forming), EC 4.1.1.19
   L-Arginine -> CO2, carbon dioxide + Agmatine  (chloroplast)
   Genes: ADC2 or ADC1
   Note: Imported from aragem model, gpr from Uniprot